A KEGG organism pathway
Organism: Candidatus Endolissoclinum faulkneri L2 (Prokaryotes > Bacteria > Alphaproteobacteria > Endolissoclinum)
The steps and any description are KEGG's general ones. This genome's genes are matched to them by orthology.

## Reaction sequence 1
1) Oxaloacetate + Acetyl-CoA => Citrate. Citrate + CoA <=> Acetyl-CoA + H2O + Oxaloacetate (R00351, EC 2.3.3.1). Catalysed by citrate synthase: gltA (A1OE_830).
2) Citrate => Isocitrate. Citrate <=> cis-Aconitate + H2O (R01325, EC 4.2.1.3). Catalysed by aconitate hydratase A / 2-methylisocitrate dehydratase: acnA (A1OE_482). Then: Isocitrate <=> cis-Aconitate + H2O (R01900, EC 4.2.1.3). Catalysed by aconitate hydratase A / 2-methylisocitrate dehydratase: acnA. Alternatively: Citrate <=> Isocitrate (R01324, EC 4.2.1.3). Catalysed by aconitate hydratase A / 2-methylisocitrate dehydratase: acnA.
3) Isocitrate => 2-Oxoglutarate. Isocitrate + NADP+ <=> Oxalosuccinate + NADPH + H+ (R01899, EC 1.1.1.42). Catalysed by isocitrate dehydrogenase: A1OE_877. Then: Oxalosuccinate <=> 2-Oxoglutarate + CO2 (R00268, EC 1.1.1.42). Catalysed by isocitrate dehydrogenase: A1OE_877. Alternatively: Isocitrate + NADP+ <=> 2-Oxoglutarate + CO2 + NADPH + H+ (R00267, EC 1.1.1.42). Catalysed by isocitrate dehydrogenase: A1OE_877.

## Reaction sequence 2
1) L-Glutamate => N-Acetyl-L-glutamate. Acetyl-CoA + L-Glutamate <=> CoA + N-Acetyl-L-glutamate (R00259, EC 2.3.1.1). Catalysed by glutamate N-acetyltransferase / amino-acid N-acetyltransferase: argJ (A1OE_1417).
2) N-Acetyl-L-glutamate => N-Acetyl-L-glutamate 5-phosphate. ATP + N-Acetyl-L-glutamate <=> ADP + N-Acetyl-L-glutamate 5-phosphate (R02649, EC 2.7.2.8). Catalysed by acetylglutamate kinase: argB (A1OE_374).
3) N-Acetyl-L-glutamate 5-phosphate => N-Acetyl-L-glutamate 5-semialdehyde. N-Acetyl-L-glutamate 5-semialdehyde + Orthophosphate + NADP+ <=> N-Acetyl-L-glutamate 5-phosphate + NADPH + H+ (R03443, EC 1.2.1.38). Catalysed by N-acetyl-gamma-glutamyl-phosphate reductase: argC (A1OE_743).
4) N-Acetyl-L-glutamate 5-semialdehyde => N-Acetylornithine. N-Acetylornithine + 2-Oxoglutarate <=> N-Acetyl-L-glutamate 5-semialdehyde + L-Glutamate (R02283, EC 2.6.1.11). Catalysed by acetylornithine/N-succinyldiaminopimelate aminotransferase: argD (A1OE_554).
5) N-Acetylornithine => L-Ornithine. N-Acetylornithine + L-Glutamate <=> L-Ornithine + N-Acetyl-L-glutamate (R02282, EC 2.3.1.35). Catalysed by glutamate N-acetyltransferase / amino-acid N-acetyltransferase: argJ.

## Further reactions
- L-Aspartate => 4-Phospho-L-aspartate. ATP + L-Aspartate <=> ADP + 4-Phospho-L-aspartate (R00480, EC 2.7.2.4). Catalysed by aspartate kinase: A1OE_132.
- 4-Phospho-L-aspartate => L-Aspartate 4-semialdehyde. L-Aspartate 4-semialdehyde + Orthophosphate + NADP+ <=> 4-Phospho-L-aspartate + NADPH + H+ (R02291, EC 1.2.1.11). Catalysed by aspartate-semialdehyde dehydrogenase: asd (A1OE_57).
- Links 2-Oxoglutarate + L-Phenylalanine and L-Glutamate + Phenylpyruvate. L-Phenylalanine + 2-Oxoglutarate <=> Phenylpyruvate + L-Glutamate (R00694, EC 2.6.1.1). Catalysed by aspartate aminotransferase: A1OE_1367.
- Links 2-Oxoglutarate + L-Tyrosine and L-Glutamate + 3-(4-Hydroxyphenyl)pyruvate. L-Tyrosine + 2-Oxoglutarate <=> 3-(4-Hydroxyphenyl)pyruvate + L-Glutamate (R00734, EC 2.6.1.1). Catalysed by aspartate aminotransferase: A1OE_1367.
- 2-Oxoglutarate => Succinyl-CoA. 2-Oxoglutarate + CoA + NAD+ <=> Succinyl-CoA + CO2 + NADH + H+ (R08549, EC 1.2.1.105). Catalysed by 2-oxoglutarate dehydrogenase E1 component: sucA (A1OE_1467); dihydrolipoyl dehydrogenase: lpdA (A1OE_1469), lpdA (A1OE_722); 2-oxoglutarate dehydrogenase E2 component (dihydrolipoamide succinyltransferase): sucB (A1OE_1468).
- 2-Oxoadipate => Glutaryl-CoA. 2-Oxoadipate + CoA + NAD+ <=> Glutaryl-CoA + CO2 + NADH + H+ (R01933, EC 1.2.1.-). Catalysed by dihydrolipoyl dehydrogenase: lpdA; 2-oxoglutarate dehydrogenase E2 component (dihydrolipoamide succinyltransferase): sucB.
- Pyruvate => Acetyl-CoA. Pyruvate + CoA + NAD+ <=> Acetyl-CoA + CO2 + NADH + H+ (R00209, EC 1.2.1.104). Catalysed by pyruvate dehydrogenase E1 component subunit alpha: pdhA (A1OE_719); pyruvate dehydrogenase E1 component subunit beta: A1OE_720; dihydrolipoyl dehydrogenase: lpdA; pyruvate dehydrogenase E2 component (dihydrolipoyllysine-residue acetyltransferase): A1OE_721.
- 3-Methyl-2-oxobutanoic acid => 2-Methylpropanoyl-CoA. 3-Methyl-2-oxobutanoic acid + CoA + NAD+ <=> 2-Methylpropanoyl-CoA + CO2 + NADH + H+ (R01210, EC 1.2.1.25). Catalysed by dihydrolipoyl dehydrogenase: lpdA.
- (S)-3-Methyl-2-oxopentanoic acid => (S)-2-Methylbutanoyl-CoA. (S)-3-Methyl-2-oxopentanoic acid + CoA + NAD+ <=> (S)-2-Methylbutanoyl-CoA + CO2 + NADH + H+ (R03171, EC 1.2.1.25). Catalysed by dihydrolipoyl dehydrogenase: lpdA.
- Oxaloacetate <=> L-Aspartate. L-Aspartate + 2-Oxoglutarate <=> Oxaloacetate + L-Glutamate (R00355, EC 2.6.1.1). Catalysed by aspartate aminotransferase: A1OE_1367.
- 4-Methyl-2-oxopentanoate => 3-Methylbutanoyl-CoA. 4-Methyl-2-oxopentanoate + CoA + NAD+ <=> 3-Methylbutanoyl-CoA + CO2 + NADH + H+ (R01651, EC 1.2.1.25). Catalysed by dihydrolipoyl dehydrogenase: lpdA.

Name of this pathway: 2-Oxocarboxylic acid metabolism - Candidatus Endolissoclinum faulkneri L2
KEGG pathway thal01210
Class: Pathway map

2-Oxocarboxylic acids, also called 2-oxo acids and alpha-keto acids, are the most elementary set of metabolites that includes pyruvate (2-oxopropanoate), 2-oxobutanoate, oxaloacetate (2-oxosuccinate) and 2-oxoglutarate. This diagram illustrates the architecture of chain extension and modification reaction modules for 2-oxocarboxylic acids. The chain extension module RM001 is a tricarboxylic pathway where acetyl-CoA derived carbon is used to extend the chain length by one. The chain modification modules RM002 (including RM032) and RM033, together with a reductive amination step (RC00006 or RC00036), generate basic and branched-chain amino acids, respectively. The modification module RM030 is used in the biosynthesis of glucosinolates, a class of plant secondary metabolites, for conversion to oxime followed by addition of thio-glucose moiety. Furthermore, the chain extension from 2-oxoadipate to 2-oxosuberate is followed by coenzyme B biosynthesis in methonogenic archaea.

## Modules complete in this genome
- Ornithine biosynthesis, glutamate => ornithine (M00028)
- Citrate cycle, first carbon oxidation, oxaloacetate => 2-oxoglutarate (M00010)
- Citrate cycle, second carbon oxidation, 2-oxoglutarate => oxaloacetate (M00011)
- Pyruvate oxidation, pyruvate => acetyl-CoA (M00307)

## Related pathways
- Citrate cycle (TCA cycle); Arginine biosynthesis; Alanine, aspartate and glutamate metabolism; Glycine, serine and threonine metabolism; Cysteine and methionine metabolism; Lysine biosynthesis; Lysine degradation; Pyruvate metabolism; Propanoate metabolism; Methane metabolism
